One subsystem of Path2Models BMID000000140379, a genome-scale metabolic model of Bacillus subtilis (strain BSn5): 12 reactions and 19 genes.
The model assigns no subsystems; reactions are grouped by the KEGG pathway of their KEGG reaction, so a group may be only a fragment of its pathway. Arrows are two-way because the pipeline did not curate directions.

- D-xylulose 5-phosphate(2-) <=> L-ribulose 5-phosphate(2-) in the intracellular. L-ribulose-5-phosphate 4-epimerase (EC 5.1.3.4), encoded by BSn5_05220 or MetaCyc_GHCY_1038_MONOMER. KEGG R05850.
- H2O + 2-dehydro-3-deoxy-D-glucarate(2-) <=> D-glucarate in the intracellular. D-glucarate hydro-lyase (EC 4.2.1.40), encoded by BSn5_12815. KEGG R08056.
- H2O + 5-dehydro-4-deoxy-D-glucarate(2-) <=> D-glucarate in the intracellular. D-Glucarate hydro-lyase (EC 4.2.1.40), encoded by BSn5_12815 or MetaCyc_GHCY_2619_MONOMER. KEGG R02752.
- 3 H(+) + NADH(2-) + D-glucarate <=> D-glucurono-6,3-lactone + 2 H2O + NAD(+) in the intracellular. D-Glucuronolactone:NAD+ oxidoreductase (EC 1.2.1.3), encoded by BSn5_09980. KEGG R02957.
- H2O + UDP-D-glucose(2-) + 2 NAD(+) <=> 3 H(+) + 2 NADH(2-) + UDP-alpha-D-glucuronate(3-) in the intracellular. UDP-glucose:NAD+ 6-oxidoreductase (EC 1.1.1.22), encoded by BSn5_06280 or BSn5_08715 or BSn5_09035 or MetaCyc_GHCY_864_MONOMER or MetaCyc_GHCY_1250_MONOMER or MetaCyc_GHCY_1763_MONOMER or MetaCyc_GHCY_1825_MONOMER. KEGG R00286.
- L-arabinonate <=> 2-dehydro-3-deoxy-L-arabinonate + H2O in the intracellular. L-Arabinonate hydro-lyase (EC 4.2.1.25), encoded by MetaCyc_GHCY_277_MONOMER. KEGG R02522.
- H2O + 2,5-dioxopentanoate <=> 2-dehydro-3-deoxy-L-arabinonate in the intracellular. 2-Dehydro-3-deoxy-L-arabinonate hydro-lyase (EC 4.2.1.43), no gene assigned. KEGG R02278.
- H(+) + L-arabinonate <=> L-arabinono-1,4-lactone + H2O in the intracellular. L-Arabinono-1,4-lactone lactonohydrolase (EC 3.1.1.15), no gene assigned. KEGG R02526.
- pyruvate + 2-hydroxy-3-oxopropanoate <=> 5-dehydro-4-deoxy-D-glucarate(2-) in the intracellular. 5-Dehydro-4-deoxy-D-glucarate tartronate-semialdehyde-lyase (EC 4.1.2.20), no gene assigned. KEGG R02754.
- H2O + 5-dehydro-4-deoxy-D-glucarate(2-) <=> D-galactarate in the intracellular. galactarate hydro-lyase (5-dehydro-4-deoxy-D-glucarate-forming) (EC 4.2.1.42), encoded by BSn5_12825 or MetaCyc_GHCY_2621_MONOMER. KEGG R05608.
- H(+) + 5-dehydro-4-deoxy-D-glucarate(2-) <=> CO(2) + H2O + 2,5-dioxopentanoate in the intracellular. 5-Dehydro-4-deoxy-D-glucarate hydro-lyase (decarboxylating) (EC 4.2.1.41), encoded by BSn5_12800 or MetaCyc_GHCY_2616_MONOMER. KEGG R02279.
- H2O + NADP(+) + 2,5-dioxopentanoate <=> 2 H(+) + 2-oxoglutarate + NADPH in the intracellular. 2,5-dioxopentanoate:NADP+ 5-oxidoreductase (EC 1.2.1.-, 1.2.1.26, 1.2.1.3), encoded by BSn5_09980 or MetaCyc_GHCY_2617_MONOMER or MetaCyc_GHCY_2764_MONOMER. KEGG R00264.

Subsystem: Ascorbate and aldarate metabolism